One subsystem of Chlamydophila_pneumoniae_AR39_SEED_model (yw595/SEED), a genome-scale metabolic model of Chlamydia pneumoniae AR39: 3 reactions and 4 genes.
The model file names no subsystems; reactions are grouped by the subsystem or pathway that their identifiers have in BiGG, VMH, KEGG or MetaCyc, so a group may be only a fragment of its pathway.

1. acetyl-CoA:enzyme N6-(dihydrolipoyl)lysine S-acetyltransferase, EC 2.3.1.12
   Acetyl-CoA + Dihydrolipoamide <-> CoA + S-Acetyldihydrolipoamide  (cytosol)
   Genes: peg.440

2. 2-(alpha-Hydroxyethyl)thiamine diphosphate:lipoamide, EC 1.2.4.1
   Lipoamide + 2-Hydroxyethyl-ThPP <-> TPP + S-Acetyldihydrolipoamide  (cytosol)
   Genes: (peg.441 and peg.442) or (peg.715)

3. pyruvate:thiamin diphosphate acetaldehydetransferase, EC 1.2.4.1
   Pyruvate + TPP + H+ -> CO2 + 2-Hydroxyethyl-ThPP  (cytosol)
   Genes: (peg.441 and peg.442) or (peg.715)

Subsystem: Pyruvate metabolism II: acetyl-CoA, acetogenesis from pyruvate